# Pyrimidine metabolism - Pseudarthrobacter sp. Fe7
KEGG pathway psfe00240
Organism: Pseudarthrobacter sp. Fe7 (Prokaryotes > Bacteria > Actinomycetota > Pseudarthrobacter)
Projected from a reference pathway through KEGG orthologs, so not all of it need apply to this organism.
Only part of this genome's gene assignments is listed here.
Class: Metabolism > Nucleotide metabolism

Deoxyribonucleotide biosynthesis, ADP/GDP/CDP/UDP => dATP/dGTP/dCTP/dUTP (module M00053, partly present)
(1) ADP => dADP. dADP + Thioredoxin disulfide + H2O <=> Thioredoxin + ADP (R02017, EC 1.17.4.1). Catalysed by ribonucleoside-diphosphate reductase beta chain: nrdF (NG819_12535).
(2) dADP => dATP. ATP + dADP <=> ADP + dATP (R01137, EC 2.7.4.6). Catalysed by nucleoside-diphosphate kinase: ndk (NG819_12305).
(3) New starting compound: GDP => dGDP. dGDP + Thioredoxin disulfide + H2O <=> GDP + Thioredoxin (R02019, EC 1.17.4.1). Catalysed by ribonucleoside-diphosphate reductase beta chain: nrdF.
(4) dGDP => dGTP. ATP + dGDP <=> ADP + dGTP (R01857, EC 2.7.4.6). Catalysed by nucleoside-diphosphate kinase: ndk.
(5) New starting compound: CDP => dCDP. dCDP + Thioredoxin disulfide + H2O <=> Thioredoxin + CDP (R02024, EC 1.17.4.1). Catalysed by ribonucleoside-diphosphate reductase beta chain: nrdF.
(6) dCDP <=> dCTP. ATP + dCDP <=> ADP + dCTP (R02326, EC 2.7.4.6). Catalysed by nucleoside-diphosphate kinase: ndk.
(7) New starting compound: UDP => dUDP. dUDP + Thioredoxin disulfide + H2O <=> Thioredoxin + UDP (R02018, EC 1.17.4.1). Catalysed by ribonucleoside-diphosphate reductase beta chain: nrdF.
(8) dUDP <=> dUTP. ATP + dUDP <=> ADP + dUTP (R02331, EC 2.7.4.6). Catalysed by nucleoside-diphosphate kinase: ndk.

Pyrimidine ribonucleotide biosynthesis, UMP => UDP/UTP,CDP/CTP (module M00052, partly present)
(1) UMP <=> UDP. ATP + UMP <=> ADP + UDP (R00158, EC 2.7.4.22). Catalysed by uridylate kinase: pyrH (NG819_17995).
(2) UDP <=> UTP. ATP + UDP <=> ADP + UTP (R00156, EC 2.7.4.6). Catalysed by nucleoside-diphosphate kinase: ndk.
(3) UTP => CTP. Reaction R00571 or R00573.
(4) CTP <=> CDP. ATP + CDP <=> ADP + CTP (R00570, EC 2.7.4.6). Catalysed by nucleoside-diphosphate kinase: ndk.

Further reactions
- dTDP <=> dTTP. ATP + dTDP <=> ADP + dTTP (R02093, EC 2.7.4.6). Catalysed by nucleoside-diphosphate kinase: ndk.
- 3-Oxopropanoate => 3-Hydroxypropanoate. 3-Hydroxypropanoate + NADP+ <=> 3-Oxopropanoate + NADPH + H+ (R09289, EC 1.1.1.-). Catalysed by 3-hydroxypropanoate dehydrogenase: NG819_02505.
- UMP => Uridine. UMP + H2O <=> Uridine + Orthophosphate (R00963, EC 3.1.3.5). Catalysed by 5'-nucleotidase: NG819_00945.
- dUMP => Deoxyuridine. dUMP + H2O <=> Deoxyuridine + Orthophosphate (R02102, EC 3.1.3.5). Catalysed by 5'-nucleotidase: NG819_00945.
- dTMP => Thymidine. dTMP + H2O <=> Thymidine + Orthophosphate (R01569, EC 3.1.3.5). Catalysed by 5'-nucleotidase: NG819_00945.
- CMP => Cytidine. CMP + H2O <=> Cytidine + Orthophosphate (R00511, EC 3.1.3.5). Catalysed by 5'-nucleotidase: NG819_00945.
- CMP <=> CDP. ATP + CMP <=> ADP + CDP (R00512, EC 2.7.4.25). Catalysed by CMP/dCMP kinase: cmk (NG819_17195).
- dCMP => Deoxycytidine. dCMP + H2O <=> Deoxycytidine + Orthophosphate (R01664, EC 3.1.3.5). Catalysed by 5'-nucleotidase: NG819_00945.
- dCMP <=> dCDP. ATP + dCMP <=> ADP + dCDP (R01665, EC 2.7.4.25). Catalysed by CMP/dCMP kinase: cmk.
- 2'-Deoxy-5-hydroxymethylcytidine-5'-diphosphate => 2'-Deoxy-5-hydroxymethylcytidine-5'-triphosphate. 2'-Deoxy-5-hydroxymethylcytidine-5'-diphosphate + ATP <=> 2'-Deoxy-5-hydroxymethylcytidine-5'-triphosphate + ADP (R00139, EC 2.7.4.6). Catalysed by nucleoside-diphosphate kinase: ndk.
